Tepidimicrobiaceae_MAG_08_testmultiplegenomes (TheMEMOLab/SalmonMicrobialGenomeAtlas_SMGA): Pyruvate metabolism
Organism: an organism or community that the file does not name
9 reactions and 9 genes.

1. acetate kinase, EC 2.7.2.1, 2.7.2.15
   Acetate + ATP <-> Acetyl phosphate + ADP  (cytosol)
   Genes: Tepidimicrobiaceae_MAG_08__testmultiplegenomes.RAST.CDS.1319

2. alcohol dehydrogenase (butanol), EC 1.1.1, 1.1.1.-
   butanol + NAD+ <-> Butanal + H+ + NADH  (cytosol)
   Genes: Tepidimicrobiaceae_MAG_08__testmultiplegenomes.RAST.CDS.1993

3. Dihydroxyacetone phosphotransferase, EC 2.7.1.121
   glycerone + Phosphoenolpyruvate -> Dihydroxyacetone phosphate + Pyruvate  (cytosol)
   Genes: Tepidimicrobiaceae_MAG_08__testmultiplegenomes.RAST.CDS.1002

4. Methylglyoxal Synthase, EC 4.2.3.3
   Dihydroxyacetone phosphate -> methylglyoxal + phosphate  (cytosol)
   Genes: Tepidimicrobiaceae_MAG_08__testmultiplegenomes.RAST.CDS.1946

5. pyruvate dehydrogenase, EC 1.2.1, 1.2.1.51, 1.2.4.1
   CoA + NAD+ + Pyruvate -> Acetyl-CoA + CO2 + NADH  (cytosol)
   Genes: Tepidimicrobiaceae_MAG_08__testmultiplegenomes.RAST.CDS.864

6. Acetyl-CoA:carbon-dioxide ligase (ADP-forming)
   Acetyl-CoA + Carboxybiotin-carboxyl-carrier protein -> Holocarboxylase (biotin covalent bound to Lys residue of apoC) + Malonyl-CoA  (cytosol)
   Genes: Tepidimicrobiaceae_MAG_08__testmultiplegenomes.RAST.CDS.92 and Tepidimicrobiaceae_MAG_08__testmultiplegenomes.RAST.CDS.92

7. Pyruvate-flavodoxin oxidoreductase (EC 1.2.7.-)
   Acetyl-CoA + CO2 + Reduced ferredoxin <-> CoA + Oxidized ferredoxin + H+ + Pyruvate  (cytosol)
   Genes: Tepidimicrobiaceae_MAG_08__testmultiplegenomes.RAST.CDS.833 or Tepidimicrobiaceae_MAG_08__testmultiplegenomes.RAST.CDS.718

8. L-Lactate dehydrogenase (ubiquinone), EC 1.1.2.3
   L-lactate + Ubiquinone-8 -> Pyruvate + Ubiquinol-8  (cytosol)
   Genes: Tepidimicrobiaceae_MAG_08__testmultiplegenomes.RAST.CDS.719

9. L-Lactate dehydrogenase (menaquinone), EC 1.1.2.3
   L-lactate + Menaquinone 8 -> Menaquinol 8 + Pyruvate  (cytosol)
   Genes: Tepidimicrobiaceae_MAG_08__testmultiplegenomes.RAST.CDS.719

Genes: Tepidimicrobiaceae_MAG_08__testmultiplegenomes.RAST.CDS.92, Tepidimicrobiaceae_MAG_08__testmultiplegenomes.RAST.CDS.1319, Tepidimicrobiaceae_MAG_08__testmultiplegenomes.RAST.CDS.1993, Tepidimicrobiaceae_MAG_08__testmultiplegenomes.RAST.CDS.1002, Tepidimicrobiaceae_MAG_08__testmultiplegenomes.RAST.CDS.719, Tepidimicrobiaceae_MAG_08__testmultiplegenomes.RAST.CDS.1946, Tepidimicrobiaceae_MAG_08__testmultiplegenomes.RAST.CDS.864, Tepidimicrobiaceae_MAG_08__testmultiplegenomes.RAST.CDS.833, Tepidimicrobiaceae_MAG_08__testmultiplegenomes.RAST.CDS.718